Biosynthesis of 12-, 14- and 16-membered macrolides in Clostridium beijerinckii (strain ATCC 51743 / NCIMB 8052)
Subsystem of Path2Models BMID000000141239, a genome-scale metabolic model of Clostridium beijerinckii (strain ATCC 51743 / NCIMB 8052). It holds 2 reactions.
The model assigns no subsystems; reactions are grouped by the KEGG pathway of their KEGG reaction, so a group may be only a fragment of its pathway. Arrows are two-way because the pipeline did not curate directions.

reaction | equation | compartment | EC | gene rule | PMID
MNXR59870_i: dTDP-D-desosamine:3-O-mycarosylerythronolide-B 5-O-beta-D-desosaminyltransferase | H(+) + dTDP + erythromycin D ⇌ dTDP-3-dimethylamino-3,4,6-trideoxy-alpha-D-glucose + 3-O-alpha-mycarosylerythronolide B | intracellular | 2.4.1.278 | - | -
MNXR59869_i: dTDP-L-mycarose:erythronolide-B 3-O-alpha-mycarosyltransferase | H(+) + dTDP + 3-O-alpha-mycarosylerythronolide B ⇌ erythronolide B + dTDP-D-mycarose | intracellular | 2.4.1.- | - | -